De Novo Triacylglycerol Biosynthesis TG(22:1(13Z)/20:0/20:4(5Z,8Z,11Z,14Z)) (SMP0023459, PW024334)

Organism: Homo sapiens
Category: Metabolic

Reactions
1. NADH + Dihydroxyacetone phosphate + Hydrogen Ion => NAD + Glycerol 3-phosphate; catalysed by Glycerol-3-phosphate dehydrogenase [NAD(+)], cytoplasmic (GPD1)
2. Glycerol 3-phosphate + Erucoyl-CoA => Coenzyme A + LPA(22:1(13Z)/0:0); catalysed by Glycerol-3-phosphate acyltransferase 1, mitochondrial (GPAM)
3. Eicosanoyl-CoA + LPA(22:1(13Z)/0:0) => Coenzyme A + PA(22:1(13Z)/20:0); catalysed by 1-acyl-sn-glycerol-3-phosphate acyltransferase alpha (AGPAT1)
4. Water + PA(22:1(13Z)/20:0) => DG(22:1(13Z)/20:0/0:0) + Phosphate; catalysed by Phosphatidate phosphatase LPIN1 (LPIN1)
5. DG(22:1(13Z)/20:0/0:0) + Arachidonyl-CoA => Coenzyme A + TG(22:1(13Z)/20:0/20:4(5Z,8Z,11Z,14Z)); catalysed by Diacylglycerol O-acyltransferase 1 (DGAT1)

Linked pathways
Glycolysis via Dihydroxyacetone phosphate

Proteins
Glycerol-3-phosphate acyltransferase 1, mitochondrial (GPAM, Q9HCL2); Glycerol-3-phosphate dehydrogenase [NAD(+)], cytoplasmic (GPD1, P21695); 1-acyl-sn-glycerol-3-phosphate acyltransferase alpha (AGPAT1, Q99943); Diacylglycerol O-acyltransferase 1 (DGAT1, O75907); Phosphatidate phosphatase LPIN1 (LPIN1, Q14693)

Metabolites
Arachidonyl-CoA; Coenzyme A; DG(22:1(13Z)/20:0/0:0); Dihydroxyacetone phosphate; Eicosanoyl-CoA; Erucoyl-CoA; Glycerol 3-phosphate; Hydrogen Ion; LPA(22:1(13Z)/0:0); NAD; NADH; PA(22:1(13Z)/20:0); Phosphate; TG(22:1(13Z)/20:0/20:4(5Z,8Z,11Z,14Z)); Water

Description
A triglyceride (TG, triacylglycerol, TAG, or triacylglyceride) is an ester derived from glycerol and three fatty acids. Triglycerides are the main constituents of body fat in humans and other animals, as well as vegetable fat. They are also present in the blood to enable the bidirectional transference of adipose fat and blood glucose from the liver, and are a major component of human skin oils. (Wikipedia) De novo biosynthesis of triglycerides is also known as the phosphatidic acid pathway, and it is mainly associated with the liver and adipose tissue. All membrane-localized enzymes are coloured dark green in the image. First, dihydroxyacetone phosphate (or glycerone phosphate) from glycolysis is used by the cytosolic enzyme glycerol-3-phosphate dehydrogenase [NAD(+)] to synthesize sn-glycerol 3-phosphate. Second, the mitochondrial outer membrane enzyme glycerol-3-phosphate acyltransferase esterifies an acyl-group to the sn-1 position of sn-glycerol 3-phosphate to form 1-acyl-sn-glycerol 3-phosphate (lysophosphatidic acid or LPA). The next three steps are localized to the endoplasmic reticulum membrane. The enzyme 1-acyl-sn-glycerol-3-phosphate acyltransferase converts LPA into phosphatidic acid (1,2-diacyl-sn-glycerol 3-phosphate) by esterifying an acyl-group to the sn-2 position of the glycerol backbone. Next, magnesium-dependent phosphatidate phosphatase catalyzes the conversion of phosphatidic acid into diacylglycerol. Last, the enzyme diacylglycerol O-acyltransferase synthesizes triacylglycerol from diacylglycerol and a fatty acyl-CoA.

References
PMID 18238778, PMID 21873652, PMID 16214399, PMID 8944226, PMID 24549054, PMID 7772607, PMID 14702039, PMID 17974005